# Cardiolipin Biosynthesis CL(a-13:0/i-14:0/a-21:0/i-16:0)[rac] (SMP0389118, PW398043)

Organism: Homo sapiens
Category: Metabolite Pathway / Metabolic

## Summary
Cardiolipin (CL) is an important component of the inner mitochondrial membrane where it constitutes about 20% of the total lipid composition. It is essential for the optimal function of numerous enzymes that are involved in mitochondrial energy metabolism (Wikipedia). Cardiolipin biosynthesis occurs mainly in the mitochondria, but there also exists an alternative synthesis route for CDP-diacylglycerol that takes place in the endoplasmic reticulum. This second route may supplement this pathway. All membrane-localized enzymes are coloured dark green in the image. First, dihydroxyacetone phosphate (or glycerone phosphate) from glycolysis is used by the cytosolic enzyme glycerol-3-phosphate dehydrogenase [NAD(+)] to synthesize sn-glycerol 3-phosphate. Second, the mitochondrial outer membrane enzyme glycerol-3-phosphate acyltransferase esterifies an acyl-group to the sn-1 position of sn-glycerol 3-phosphate to form 1-acyl-sn-glycerol 3-phosphate (lysophosphatidic acid or LPA). Third, the enzyme 1-acyl-sn-glycerol-3-phosphate acyltransferase converts LPA into phosphatidic acid (PA or 1,2-diacyl-sn-glycerol 3-phosphate) by esterifying an acyl-group to the sn-2 position of the glycerol backbone. PA is then transferred to the inner mitochondrial membrane to continue cardiolipin synthesis. Fourth, magnesium-dependent phosphatidate cytidylyltransferase catalyzes the conversion of PA into CDP-diacylglycerol. Fifth, CDP-diacylglycerol--glycerol-3-phosphate 3-phosphatidyltransferase synthesizes phosphatidylglycerophosphate (PGP). Sixth, phosphatidylglycerophosphatase and protein-tyrosine phosphatase dephosphorylates PGP to form phosphatidylglycerol (PG). Last, cardiolipin synthase catalyzes the synthesis of cardiolipin by transferring a phosphatidyl group from a second CDP-diacylglycerol to PG. It requires a divalent metal cation cofactor.

## Reactions among these elements
1. Dihydroxyacetone phosphate + NADH => Glycerol 3-phosphate + NAD; enzyme: Glycerol-3-phosphate dehydrogenase [NAD(+)], cytoplasmic (GPD1)
2. Anteisotridecanoyl-CoA + Glycerol 3-phosphate => Coenzyme A + LysoPA(a-13:0/0:0); enzyme: Glycerol-3-phosphate acyltransferase (GPAM)
3. LysoPA(a-13:0/0:0) + Isotetradecanoyl-CoA => PA(a-13:0/i-14:0) + Coenzyme A; enzyme: 1-Acyl-sn-glycerol-3-phosphate acyltransferase epsilon (AGPAT5)
4. Cytidine triphosphate + PA(a-13:0/i-14:0) => Pyrophosphate + CDP-DG(a-13:0/i-14:0); enzyme: Phosphatidate cytidylyltransferase 2 (CDS2)
5. CDP-DG(a-13:0/i-14:0) + Glycerol 3-phosphate => PGP(a-13:0/i-14:0) + Cytidine monophosphate; enzyme: CDP-diacylglycerol--glycerol-3-phosphate 3-phosphatidyltransferase, mitochondrial (PGS1)

## Proteins
Glycerol-3-phosphate dehydrogenase [NAD(+)], cytoplasmic (GPD1, P21695); 1-Acyl-sn-glycerol-3-phosphate acyltransferase epsilon (AGPAT5, Q9NUQ2); Phosphatidate cytidylyltransferase 2 (CDS2, O95674); CDP-diacylglycerol--glycerol-3-phosphate 3-phosphatidyltransferase, mitochondrial (PGS1, Q32NB8); Phosphatidylglycerophosphatase and protein-tyrosine phosphatase 1 (PTPMT1, Q8WUK0); Cardiolipin synthase (CRLS1, Q9UJA2); Glycerol-3-phosphate acyltransferase

## Genes in the diagram
GPAM

## Metabolites
Anteisotridecanoyl-CoA; CDP-DG(a-13:0/i-14:0); CDP-DG(a-21:0/i-16:0); Coenzyme A; Cytidine monophosphate; Cytidine triphosphate; Dihydroxyacetone phosphate; Glycerol 3-phosphate; Hydrogen Ion; Isotetradecanoyl-CoA; LysoPA(a-13:0/0:0); NAD; NADH; PA(a-13:0/i-14:0); PG(16:0/16:0); PGP(a-13:0/i-14:0); Phosphate; Pyrophosphate; Water

## References
PMID 16678169, PMID 21173190, PMID 22409430, PMID 16460752, PMID 24549054, PMID 7772607, PMID 14702039, PMID 17974005